Staphylococcus aureus RF122 SEED model (ModelSEED/ProjectNotebooks): Histidine Degradation
Organism: Staphylococcus aureus RF122
4 reactions and 4 genes.

1. N-Formimino-L-glutamate formiminohydrolase (rxn01639), EC 3.5.3.8
   L-Glutamate + Formamide => H2O + N-Formimino-L-glutamate  (cytosol)
   Genes: peg.2149

2. 4-imidazolone-5-propanoate amidohydrolase (rxn01642), EC 3.5.2.7
   H2O + 4-Imidazolone-5-propanoate => N-Formimino-L-glutamate  (cytosol)
   Genes: peg.2145

3. 4,5-Dihydro-4-oxo-5-imidazolepropanoate hydro-lyase (rxn02085), EC 4.2.1.49
   4-Imidazolone-5-propanoate <=> H2O + Urocanate  (cytosol)
   Genes: peg.2146

4. L-Histidine ammonia-lyase (rxn00867), EC 4.3.1.3
   L-Histidine => NH3 + Urocanate  (cytosol)
   Genes: peg.138